A KEGG organism pathway
Organism: Bacillus anthracis Sterne (Prokaryotes > Bacteria > Bacilli > Bacillus)
Projected from a reference pathway through KEGG orthologs, so not all of it need apply to this organism.

Reaction sequence 1
1. UDP => dUDP. dUDP + Thioredoxin disulfide + H2O <=> Thioredoxin + UDP (R02018, EC 1.17.4.1). Catalysed by ribonucleoside-diphosphate reductase alpha chain: BAS1267, BAS1269; ribonucleoside-diphosphate reductase beta chain: BAS1270.
2. dUDP <=> dUTP. ATP + dUDP <=> ADP + dUTP (R02331, EC 2.7.4.6). Catalysed by nucleoside-diphosphate kinase: BAS1425.
3. dUTP => dUMP. dUTP + H2O <=> dUMP + Diphosphate (R02100, EC 3.6.1.23). Catalysed by dUTP diphosphatase: BAS3821.
4. dUMP => dTMP. dUMP + 5,10-Methylenetetrahydrofolate <=> Dihydrofolate + dTMP (R02101, EC 2.1.1.45). Catalysed by thymidylate synthase: BAS2082. Alternatively: 5,10-Methylenetetrahydrofolate + dUMP + NADPH + H+ <=> Tetrahydrofolate + dTMP + NADP+ (R06613, EC 2.1.1.148). Catalysed by thymidylate synthase (FAD): BAS3530.
5. dTMP => dTDP. ATP + dTMP <=> ADP + dTDP (R02094, EC 2.7.4.9). Catalysed by dTMP kinase: BAS0029.
6. dTDP <=> dTTP. ATP + dTDP <=> ADP + dTTP (R02093, EC 2.7.4.6). Catalysed by nucleoside-diphosphate kinase: BAS1425.

Reaction sequence 2
1. UMP <=> UDP. ATP + UMP <=> ADP + UDP (R00158, EC 2.7.4.22). Catalysed by uridylate kinase: BAS1665, BAS3676.
2. UDP <=> UTP. ATP + UDP <=> ADP + UTP (R00156, EC 2.7.4.6). Catalysed by nucleoside-diphosphate kinase: BAS1425.
3. UTP => CTP. ATP + UTP + Ammonia <=> ADP + Orthophosphate + CTP (R00571, EC 6.3.4.2). Catalysed by CTP synthase: BAS5187. Alternatively: ATP + UTP + L-Glutamine + H2O <=> ADP + Orthophosphate + CTP + L-Glutamate (R00573, EC 6.3.4.2). Catalysed by CTP synthase: BAS5187.
4. CTP <=> CDP. ATP + CDP <=> ADP + CTP (R00570, EC 2.7.4.6). Catalysed by nucleoside-diphosphate kinase: BAS1425.

Reaction sequence 3
1. ADP => dADP. dADP + Thioredoxin disulfide + H2O <=> Thioredoxin + ADP (R02017, EC 1.17.4.1). Catalysed by ribonucleoside-diphosphate reductase alpha chain: BAS1267, BAS1269; ribonucleoside-diphosphate reductase beta chain: BAS1270.
2. dADP => dATP. ATP + dADP <=> ADP + dATP (R01137, EC 2.7.4.6). Catalysed by nucleoside-diphosphate kinase: BAS1425.
3. New starting compound: GDP => dGDP. dGDP + Thioredoxin disulfide + H2O <=> GDP + Thioredoxin (R02019, EC 1.17.4.1). Catalysed by ribonucleoside-diphosphate reductase alpha chain: BAS1267, BAS1269; ribonucleoside-diphosphate reductase beta chain: BAS1270.
4. dGDP => dGTP. ATP + dGDP <=> ADP + dGTP (R01857, EC 2.7.4.6). Catalysed by nucleoside-diphosphate kinase: BAS1425.
5. New starting compound: CDP => dCDP. dCDP + Thioredoxin disulfide + H2O <=> Thioredoxin + CDP (R02024, EC 1.17.4.1). Catalysed by ribonucleoside-diphosphate reductase alpha chain: BAS1267, BAS1269; ribonucleoside-diphosphate reductase beta chain: BAS1270.
6. dCDP <=> dCTP. ATP + dCDP <=> ADP + dCTP (R02326, EC 2.7.4.6). Catalysed by nucleoside-diphosphate kinase: BAS1425.
7. New starting compound: UDP => dUDP. Reaction R02018 (BAS1267, BAS1269, BAS1270), as in step 1 of reaction sequence 1.
8. dUDP <=> dUTP. Reaction R02331 (BAS1425), as in step 2 of reaction sequence 1.

Reaction sequence 4
1. L-Glutamine => Carbamoyl phosphate. 2 ATP + L-Glutamine + HCO3- + H2O <=> 2 ADP + Orthophosphate + L-Glutamate + Carbamoyl phosphate (R00575, EC 6.3.5.5). Catalysed by carbamoyl-phosphate synthase large subunit: BAS3737; carbamoyl-phosphate synthase small subunit: BAS3738.
2. Carbamoyl phosphate => N-Carbamoyl-L-aspartate. Carbamoyl phosphate + L-Aspartate <=> Orthophosphate + N-Carbamoyl-L-aspartate (R01397, EC 2.1.3.2). Catalysed by aspartate carbamoyltransferase catalytic subunit: BAS3740.
3. N-Carbamoyl-L-aspartate <=> (S)-Dihydroorotate. (S)-Dihydroorotate + H2O <=> N-Carbamoyl-L-aspartate (R01993, EC 3.5.2.3). Catalysed by dihydroorotase: BAS3739, BAS4740.
4. (S)-Dihydroorotate <=> Orotate. (S)-Dihydroorotate + NAD+ <=> Orotate + H+ + NADH (R01869, EC 1.3.1.14). Catalysed by dihydroorotate dehydrogenase electron transfer subunit: BAS3736; dihydroorotate dehydrogenase (NAD+) catalytic subunit: BAS3735.
5. Orotate + 5-Phospho-alpha-D-ribose 1-diphosphate <=> Orotidine 5'-phosphate. Orotidine 5'-phosphate + Diphosphate <=> Orotate + 5-Phospho-alpha-D-ribose 1-diphosphate (R01870, EC 2.4.2.10). Catalysed by orotate phosphoribosyltransferase: BAS3733.
6. Orotidine 5'-phosphate => UMP. Orotidine 5'-phosphate <=> UMP + CO2 (R00965, EC 4.1.1.23). Catalysed by orotidine-5'-phosphate decarboxylase: BAS3734.

Further reactions
  Uracil => UMP. UMP + Diphosphate <=> Uracil + 5-Phospho-alpha-D-ribose 1-diphosphate (R00966, EC 2.4.2.9). Catalysed by uracil phosphoribosyltransferase: BAS5164; pyrimidine operon attenuation protein / uracil phosphoribosyltransferase: BAS3742.
  UMP => Uridine. UMP + H2O <=> Uridine + Orthophosphate (R00963, EC 3.1.3.5). Catalysed by 5'-nucleotidase: BAS4844, BAS4009; 5'-nucleotidase / UDP-sugar diphosphatase: BAS2939.
  Uridine => UMP. ATP + Uridine <=> ADP + UMP (R00964, EC 2.7.1.48). Catalysed by uridine kinase: BAS2856, BAS4276, BAS2797.
  Uridine => UMP. UTP + Uridine <=> UDP + UMP (R00967). Catalysed by uridine kinase: BAS2856, BAS4276, BAS2797.
  Uridine => UMP. GTP + Uridine <=> GDP + UMP (R00968, EC 2.7.1.48). Catalysed by uridine kinase: BAS2856, BAS4276, BAS2797.
  Uridine => UMP. ITP + Uridine <=> IDP + UMP (R00970). Catalysed by uridine kinase: BAS2856, BAS4276, BAS2797.
  Uridine <=> Uracil. Uridine + Orthophosphate <=> Uracil + alpha-D-Ribose 1-phosphate (R01876, EC 2.4.2.2). Catalysed by pyrimidine-nucleoside phosphorylase: BAS1756, BAS3995.
  Uridine => UMP. dGTP + Uridine <=> dGDP + UMP (R01880). Catalysed by uridine kinase: BAS2856, BAS4276, BAS2797.
  Uridine => UMP. dTTP + Uridine <=> dTDP + UMP (R02097). Catalysed by uridine kinase: BAS2856, BAS4276, BAS2797.
  Uridine => UMP. dCTP + Uridine <=> dCDP + UMP (R02327). Catalysed by uridine kinase: BAS2856, BAS4276, BAS2797.
  Uridine => UMP. dUTP + Uridine <=> dUDP + UMP (R02332). Catalysed by uridine kinase: BAS2856, BAS4276, BAS2797.
  dUMP => dUDP. ATP + dUMP <=> ADP + dUDP (R02098, EC 2.7.4.9). Catalysed by dTMP kinase: BAS0029.
  dUMP => Deoxyuridine. dUMP + H2O <=> Deoxyuridine + Orthophosphate (R02102, EC 3.1.3.5). Catalysed by 5'-nucleotidase: BAS4844, BAS4009; 5'-nucleotidase / UDP-sugar diphosphatase: BAS2939.
  Deoxyuridine => dUMP. ATP + Deoxyuridine <=> ADP + dUMP (R02099, EC 2.7.1.21). Catalysed by thymidine kinase: BAS5179.
  Deoxyuridine <=> Uracil. Deoxyuridine + Orthophosphate <=> Uracil + 2-Deoxy-D-ribose 1-phosphate (R02484, EC 2.4.2.2). Catalysed by pyrimidine-nucleoside phosphorylase: BAS1756, BAS3995.
  dTMP => Thymidine. dTMP + H2O <=> Thymidine + Orthophosphate (R01569, EC 3.1.3.5). Catalysed by 5'-nucleotidase: BAS4844, BAS4009; 5'-nucleotidase / UDP-sugar diphosphatase: BAS2939.
  Thymidine => dTMP. ATP + Thymidine <=> ADP + dTMP (R01567, EC 2.7.1.21). Catalysed by thymidine kinase: BAS5179.
  Thymidine <=> Thymine + 2-Deoxy-D-ribose 1-phosphate. Thymidine + Orthophosphate <=> Thymine + 2-Deoxy-D-ribose 1-phosphate (R01570, EC 2.4.2.2). Catalysed by pyrimidine-nucleoside phosphorylase: BAS1756, BAS3995.
  dTTP => dTMP. dTTP + H2O <=> dTMP + Diphosphate (R11323, EC 3.6.1.-). Catalysed by nucleoside triphosphate pyrophosphatase: BAS4352.
  UTP => UMP. UTP + H2O <=> UMP + Diphosphate (R00662, EC 3.6.1.-). Catalysed by nucleoside triphosphate pyrophosphatase: BAS4352.
  UTP => dUTP. UTP + Formate <=> dUTP + CO2 + H2O (R11635, EC 1.1.98.6). Catalysed by ribonucleoside-triphosphate reductase (formate): BAS3398.
  CTP => CMP. CTP + H2O <=> CMP + Diphosphate (R00515, EC 3.6.1.-). Catalysed by nucleoside triphosphate pyrophosphatase: BAS4352.
  Cytosine <=> Cytidine. Cytidine + Orthophosphate <=> Cytosine + alpha-D-Ribose 1-phosphate (R02296, EC 2.4.2.2). Catalysed by pyrimidine-nucleoside phosphorylase: BAS1756, BAS3995.
  Cytidine => CMP. ATP + Cytidine <=> ADP + CMP (R00513, EC 2.7.1.48). Catalysed by uridine kinase: BAS2856, BAS4276, BAS2797.
  CMP => Cytidine. CMP + H2O <=> Cytidine + Orthophosphate (R00511, EC 3.1.3.5). Catalysed by 5'-nucleotidase: BAS4844, BAS4009; 5'-nucleotidase / UDP-sugar diphosphatase: BAS2939.
  Cytidine => CMP. UTP + Cytidine <=> UDP + CMP (R00516). Catalysed by uridine kinase: BAS2856, BAS4276, BAS2797.
  CMP <=> CDP. ATP + CMP <=> ADP + CDP (R00512, EC 2.7.4.25). Catalysed by CMP/dCMP kinase: BAS1407.
  dCMP => dUMP. dCMP + H2O <=> dUMP + Ammonia (R01663, EC 3.5.4.12). Catalysed by dCMP deaminase: BAS4224.
  dCMP => Deoxycytidine. dCMP + H2O <=> Deoxycytidine + Orthophosphate (R01664, EC 3.1.3.5). Catalysed by 5'-nucleotidase: BAS4844, BAS4009; 5'-nucleotidase / UDP-sugar diphosphatase: BAS2939.
  Deoxycytidine => dCMP. ATP + Deoxycytidine <=> ADP + dCMP (R01666, EC 2.7.1.74). Catalysed by deoxyadenosine/deoxycytidine kinase: BAS0017.
  dCMP <=> dCDP. ATP + dCMP <=> ADP + dCDP (R01665, EC 2.7.4.25). Catalysed by CMP/dCMP kinase: BAS1407.
  2'-Deoxy-5-hydroxymethylcytidine-5'-diphosphate => 2'-Deoxy-5-hydroxymethylcytidine-5'-triphosphate. 2'-Deoxy-5-hydroxymethylcytidine-5'-diphosphate + ATP <=> 2'-Deoxy-5-hydroxymethylcytidine-5'-triphosphate + ADP (R00139, EC 2.7.4.6). Catalysed by nucleoside-diphosphate kinase: BAS1425.
  Deoxycytidine => Deoxyuridine. Deoxycytidine + H2O <=> Deoxyuridine + Ammonia (R02485, EC 3.5.4.5). Catalysed by cytidine deaminase: BAS2661, BAS4200, BAS1757, BAS3426.
  Cytidine => CMP. GTP + Cytidine <=> GDP + CMP (R00517, EC 2.7.1.48). Catalysed by uridine kinase: BAS2856, BAS4276, BAS2797.
  Cytidine => CMP. dATP + Cytidine <=> dADP + CMP (R01548). Catalysed by uridine kinase: BAS2856, BAS4276, BAS2797.
  Cytidine => Uridine. Cytidine + H2O <=> Uridine + Ammonia (R01878, EC 3.5.4.5). Catalysed by cytidine deaminase: BAS2661, BAS4200, BAS1757, BAS3426.
  Cytidine => CMP. dGTP + Cytidine <=> dGDP + CMP (R02091). Catalysed by uridine kinase: BAS2856, BAS4276, BAS2797.
  Cytidine => CMP. dCTP + Cytidine <=> dCDP + CMP (R02371). Catalysed by uridine kinase: BAS2856, BAS4276, BAS2797.
  Cytidine => CMP. dUTP + Cytidine <=> dUDP + CMP (R02372). Catalysed by uridine kinase: BAS2856, BAS4276, BAS2797.
  CTP => dCTP. CTP + Formate <=> dCTP + CO2 + H2O (R11636, EC 1.1.98.6). Catalysed by ribonucleoside-triphosphate reductase (formate): BAS3398.
  2',3'-Cyclic UMP => 3'-UMP. 2',3'-Cyclic UMP + H2O <=> 3'-UMP (R03538, EC 3.1.4.16). Catalysed by 2',3'-cyclic-nucleotide 2'-phosphodiesterase / 3'-nucleotidase: BAS4031; 2',3'-cyclic-nucleotide 2'-phosphodiesterase: BAS3626.
  3'-UMP => Uridine. 3'-UMP + H2O <=> Uridine + Orthophosphate (R01877, EC 3.1.3.6). Catalysed by 2',3'-cyclic-nucleotide 2'-phosphodiesterase / 3'-nucleotidase: BAS4031.
  2',3'-Cyclic CMP => 3'-CMP. 2',3'-Cyclic CMP + H2O <=> 3'-CMP (R03929, EC 3.1.4.16). Catalysed by 2',3'-cyclic-nucleotide 2'-phosphodiesterase / 3'-nucleotidase: BAS4031; 2',3'-cyclic-nucleotide 2'-phosphodiesterase: BAS3626.
  3'-CMP => Cytidine. 3'-CMP + H2O <=> Cytidine + Orthophosphate (R02370, EC 3.1.3.6). Catalysed by 2',3'-cyclic-nucleotide 2'-phosphodiesterase / 3'-nucleotidase: BAS4031.

Compounds on the reference map, across all species
UDP; DNA; RNA; CMP; CTP; L-Glutamine; UTP; Urea; beta-Alanine; UMP; Uracil; CDP; 5-Phospho-alpha-D-ribose 1-diphosphate; Carbamoyl phosphate; Thymine; Thymidine; 3-Oxopropanoate; dCMP; Orotate; Uridine; (S)-Dihydroorotate; dTDP; dTMP; dUMP; Cytosine; Malonate; 5,6-Dihydrouracil; N-Carbamoyl-L-aspartate; dCTP; dTTP; dUTP; Cytidine; Deoxyuridine; 2-Deoxy-D-ribose 1-phosphate; dCDP; Barbiturate; Deoxycytidine; 3',5'-Cyclic CMP; 3-Hydroxypropanoate; Orotidine 5'-phosphate; Pseudouridine 5'-phosphate; (R)-3-Amino-2-methylpropanoate; dUDP; 3'-UMP; Carbamate; Pseudouridine; Methylmalonate; 2',3'-Cyclic CMP; 2',3'-Cyclic UMP; 5-Methylcytosine; 3-Ureidopropionate; 5-Hydroxymethyldeoxycytidylate; 5-Methylbarbiturate; 3'-CMP; P1,P4-Bis(5'-uridyl) tetraphosphate; 2'-Deoxy-5-hydroxymethylcytidine-5'-diphosphate; 2'-Deoxy-5-hydroxymethylcytidine-5'-triphosphate; 3-Oxo-3-ureidopropanoate; (Z)-3-Ureidoacrylate peracid; (Z)-3-Peroxyaminoacrylate; Aminoacrylate; Ureidoacrylate; 3-Oxo-3-ureidoisobutyrate; (R)-5,6-Dihydrothymine; (R)-3-Ureidoisobutyrate; 3',5'-Cyclic UMP

Name of this pathway: Pyrimidine metabolism - Bacillus anthracis Sterne
KEGG pathway bat00240
Class: Metabolism > Nucleotide metabolism

Modules complete in this genome
  Pyrimidine ribonucleotide biosynthesis, UMP => UDP/UTP,CDP/CTP (M00052)
  Deoxyribonucleotide biosynthesis, ADP/GDP/CDP/UDP => dATP/dGTP/dCTP/dUTP (M00053)
  Pyrimidine deoxyribonucleotide biosynthesis, UDP => dTTP (M00938)

Related pathways
  Pentose phosphate pathway; Arginine biosynthesis; Alanine, aspartate and glutamate metabolism; Valine, leucine and isoleucine degradation; beta-Alanine metabolism
